gluconeogenesis I in an organism or community that the file does not name
Subsystem of Coprosoma_intestinipullorum_corn_gapFilled_adapted (ParkinsonLab/Chicken_microbiome), a genome-scale metabolic model of an organism or community that the file does not name. It holds 4 reactions and 3 genes.

1. 2-phospho-D-glycerate hydro-lyase (phosphoenolpyruvate-forming) (rxn00459_c0), EC 4.2.1.11
   2-Phospho-D-glycerate ⇌ H2O + Phosphoenolpyruvate  (cytosol)
   Genes: k141_253_9002_7779

2. 2-Phospho-D-glycerate 2,3-phosphomutase (rxn01106_c0), EC 5.4.2.11, 3.1.3.13
   2-Phospho-D-glycerate ⇌ 3-Phosphoglycerate  (cytosol)
   Genes: k141_226_14697_14032

3. ATP:3-phospho-D-glycerate 1-phosphotransferase (rxn01100_c0), EC 2.7.2.3
   ATP + 3-Phosphoglycerate ⇌ ADP + 1,3-Bisphospho-D-glycerate  (cytosol)
   Genes: k141_159_2810_3988

4. 3-Phospho-D-erythronate hydro-lyase (rxn02936_c0), EC 4.2.1.11
   3-Phospho-D-erythronate ⇌ H2O + Phosphoenol-4-deoxy-3-tetrulosonate  (cytosol)
   Genes: k141_253_9002_7779

Genes: k141_253_9002_7779, k141_159_2810_3988, k141_226_14697_14032